2032625.0 (lanl/friendlyNets): Pyruvate metabolism
Organism: Halomonas salipaludis
12 reactions and 17 genes.
The model file names no subsystems; reactions are grouped by the subsystem or pathway that their identifiers have in BiGG, VMH, KEGG or MetaCyc, so a group may be only a fragment of its pathway.

- D-Lactaldehyde + NAD <=> NADH + H+ + 2-Oxopropanal in the cytosol. (R)-Lactaldehyde:NAD+ oxidoreductase (EC 1.1.1.21, 1.1.1.78, 1.1.1.79), encoded by WP_095620294.1 or WP_095620294.1.
- (R)-S-Lactoylglutathione <=> GSH + 2-Oxopropanal in the cytosol. (R)-S-Lactoylglutathione methylglyoxal-lyase (isomerizing) (EC 4.4.1.5), encoded by WP_095620110.1 or WP_095622334.1 or WP_095620362.1.
- L-Lactaldehyde + H2O + NAD <=> NADH + 2 H+ + L-Lactate in the cytosol. (S)-lactaldehyde:NAD+ oxidoreductase (EC 1.2.1.-, 1.2.1.21, 1.2.1.22), encoded by WP_217987769.1 or WP_095619062.1 or WP_095623005.1.
- 2 Cytochrome c3+ + L-Lactate <=> Pyruvate + 2 H+ + 2 Cytochrome c2+ in the cytosol. (S)-Lactate:ferricytochrome-c 2-oxidoreductase (EC 1.1.2.3), encoded by WP_095623077.1 or WP_095620623.1.
- H2O + ATP + Pyruvate => Phosphate + AMP + Phosphoenolpyruvate + 3 H+ in the cytosol. ATP:pyruvate,water phosphotransferase (EC 2.7.9.2), encoded by WP_095619034.1.
- Phosphate + Oxaloacetate + H+ <=> H2O + CO2 + Phosphoenolpyruvate in the cytosol. phosphate:oxaloacetate carboxy-lyase (adding phosphate;phosphoenolpyruvate-forming) (EC 4.1.1.31), encoded by WP_095622171.1.
- H2O + Acetylphosphate => Phosphate + Acetate + H+ in the cytosol. Acetyl phosphate phosphohydrolase (EC 3.6.1.7), encoded by WP_095619277.1.
- (R)-S-Lactoylglutathione + H2O => D-Lactate + GSH + H+ in the cytosol. (R)-S-Lactoylglutathione hydrolase (EC 3.1.2.6), encoded by WP_095619131.1.
- H2O + Acetyl-CoA + Glyoxalate => CoA + H+ + L-Malate in the cytosol. acetyl-CoA:glyoxylate C-acetyltransferase (thioester-hydrolysing, carboxymethyl-forming) (EC 2.3.3.9, 4.1.3.2), encoded by WP_095620683.1.
- FAD + L-Malate + H+ <=> Oxaloacetate + FADH2 in the cytosol. (S)-Malate:(acceptor) oxidoreductase (EC 1.1.5.4), encoded by WP_095621048.1.
- NAD + L-Malate => NADH + CO2 + Pyruvate in the cytosol. (S)-malate:NAD+ oxidoreductase (decarboxylating) (EC 1.1.1.38, 1.1.1.39), encoded by WP_095621401.1.
- NADP + L-Malate => NADPH + CO2 + Pyruvate in the cytosol. (S)-Malate:NADP+ oxidoreductase(oxaloacetate-decarboxylating) (EC 1.1.1.40), encoded by WP_095621451.1.

Genes: WP_095621048.1, WP_095619034.1, WP_095622171.1, WP_095623077.1, WP_095620623.1, WP_095620294.1, WP_217987769.1, WP_095619062.1, WP_095623005.1, WP_095621401.1, WP_095619277.1, WP_095621451.1, WP_095619131.1, WP_095620683.1, WP_095620110.1, WP_095622334.1, WP_095620362.1